# Starch and sucrose metabolism - Bifidobacterium longum BXY01
KEGG pathway blx00500
Organism: Bifidobacterium longum BXY01 (Prokaryotes > Bacteria > Actinomycetota > Bifidobacterium)
Derived from the reference map by orthology, which does not show that the pathway is active here.
Class: Metabolism > Carbohydrate metabolism

Glycogen degradation, glycogen => glucose-6P (module M00855, complete in this genome):
(1) Starch => D-Glucose 1-phosphate. Starch + Orthophosphate <=> Amylose + D-Glucose 1-phosphate (R02111, EC 2.4.1.1). Catalysed by glycogen phosphorylase: GS08_00260; 4-alpha-glucanotransferase: GS08_09140, GS08_00595; pullulanase: GS08_00620.
(2) D-Glucose 1-phosphate <=> D-Glucose 6-phosphate (R08639, EC 5.4.2.2). Catalysed by phosphoglucomutase: GS08_08845.

Trehalose biosynthesis, D-glucose-1P => trehalose (module M00565, partly present):
(1) D-Glucose 1-phosphate => ADP-glucose. ATP + D-Glucose 1-phosphate <=> Diphosphate + ADP-glucose (R00948, EC 2.7.7.27). Catalysed by glucose-1-phosphate adenylyltransferase: GS08_04580.
(2) ADP-glucose => Amylose. Reaction R02421. No gene is listed for this step.
(3) Amylose <=> Starch (R02110, EC 2.4.1.18). Catalysed by 1,4-alpha-glucan branching enzyme: GS08_03685.
(4) Starch => Maltodextrin. Starch + n H2O <=> (n+1) Maltodextrin (R11261, EC 3.2.1.68). Catalysed by isoamylase: GS08_03775, GS08_09125.
(5) Maltodextrin <=> 1-alpha-D-[(1->4)-alpha-D-Glucosyl](n-1)-alpha-D-glucopyranoside. Reaction R01824. No gene is listed for this step.
(6) 1-alpha-D-[(1->4)-alpha-D-Glucosyl](n-1)-alpha-D-glucopyranoside => alpha,alpha-Trehalose. Reaction R11256. No gene is listed for this step.

Further reactions:
- D-Glucose 1-phosphate => UDP-glucose. UTP + D-Glucose 1-phosphate <=> Diphosphate + UDP-glucose (R00289, EC 2.7.7.9). Catalysed by UTP--glucose-1-phosphate uridylyltransferase: GS08_05385.
- D-Glucose => D-Glucose 6-phosphate. ATP + D-Glucose <=> ADP + D-Glucose 6-phosphate (R00299, EC 2.7.1.2). Catalysed by glucokinase: GS08_08420, GS08_06620.
- D-Glucose 6-phosphate <=> D-Fructose 6-phosphate (R00771, EC 5.3.1.9). Catalysed by glucose-6-phosphate isomerase: GS08_02060.
- D-Glucose 1-phosphate + ADP-glucose => alpha-Maltose 1-phosphate. ADP-glucose + D-Glucose 1-phosphate <=> ADP + alpha-Maltose 1-phosphate (R11530, EC 2.4.1.342). Catalysed by alpha-maltose-1-phosphate synthase: GS08_04770.
- alpha-Maltose 1-phosphate => Amylose. alpha-Maltose 1-phosphate + Amylose(n) <=> Orthophosphate + Amylose(n+2) (R09994, EC 2.4.99.16). Catalysed by starch synthase (maltosyl-transferring): GS08_01415.
- Cellobiose => D-Glucose. Cellobiose + H2O <=> 2 D-Glucose (R00306, EC 3.2.1.21). Catalysed by beta-glucosidase: GS08_08005.
- Cellodextrin => Cellobiose + D-Glucose. Cellodextrin + (n-2) H2O <=> (n-2) D-Glucose + Cellobiose (R02887, EC 3.2.1.21). Catalysed by beta-glucosidase: GS08_08005.
- Starch <=> Dextrin + Maltose (R02112, EC 3.2.1.133). Catalysed by cyclomaltodextrinase / maltogenic alpha-amylase / neopullulanase: GS08_04315.
- Maltose => D-Glucose. Maltose + H2O <=> 2 D-Glucose (R00028, EC 3.2.1.20). Catalysed by alpha-glucosidase: GS08_00585, GS08_10320, GS08_00600.
- Maltose => D-Glucose + Amylose. Amylose + n D-Glucose <=> n Maltose (R05196, EC 2.4.1.25). Catalysed by 4-alpha-glucanotransferase: GS08_09140, GS08_00595.
- Dextrin => D-Glucose. Dextrin + H2O <=> D-Glucose + Dextrin (R01791, EC 3.2.1.10). Catalysed by oligo-1,6-glucosidase: GS08_10310.
- Cyclomaltodextrin => Maltodextrin. Cyclomaltodextrin + H2O <=> Maltodextrin (R03122, EC 3.2.1.54). Catalysed by cyclomaltodextrinase / maltogenic alpha-amylase / neopullulanase: GS08_04315.
- Maltodextrin => Maltose. Maltodextrin + H2O <=> Maltose (R11262, EC 3.2.1.133). Catalysed by cyclomaltodextrinase / maltogenic alpha-amylase / neopullulanase: GS08_04315.
- Sucrose => D-Glucose + D-Fructose. Sucrose + H2O <=> D-Fructose + D-Glucose (R00801, EC 3.2.1.10, 3.2.1.20, 3.2.1.26). Catalysed by oligo-1,6-glucosidase: GS08_10310; alpha-glucosidase: GS08_00585, GS08_10320, GS08_00600; beta-fructofuranosidase: GS08_07075, GS08_02415.
- D-Fructose => D-Fructose 6-phosphate. ATP + D-Fructose <=> ADP + D-Fructose 6-phosphate (R00760, EC 2.7.1.4). Catalysed by fructokinase: GS08_06630.
- Sucrose <=> D-Fructose + D-Glucose 1-phosphate. Sucrose + Orthophosphate <=> D-Fructose + D-Glucose 1-phosphate (R00803, EC 2.4.1.7). Catalysed by sucrose phosphorylase: GS08_00550.
- Sucrose 6-phosphate => D-Fructose + D-Glucose 6-phosphate. Sucrose 6-phosphate + H2O <=> D-Fructose + D-Glucose 6-phosphate (R03921, EC 3.2.1.26). Catalysed by beta-fructofuranosidase: GS08_07075, GS08_02415.
- Isomaltose => D-Glucose. Isomaltose + H2O <=> alpha-D-Glucose + D-Glucose (R01718, EC 3.2.1.10). Catalysed by oligo-1,6-glucosidase: GS08_10310.
- 1,3-beta-D-Glucan => D-Glucose. 1,3-beta-D-Glucan + H2O <=> D-Glucose + 1,3-beta-D-Glucan (R00308, EC 3.2.1.58). Catalysed by glucan 1,3-beta-glucosidase: GS08_07990.
- beta-D-Glucoside => D-Glucose. beta-D-Glucoside + H2O <=> D-Glucose + ROH (R03527, EC 3.2.1.21). Catalysed by beta-glucosidase: GS08_08005.

Modules complete in this genome:
- Glycogen degradation, glycogen => glucose-6P (M00855)
